One subsystem of NT5004 (franciscozorrilla/melanie_screen_GEMs), a genome-scale metabolic model of an organism or community that the file does not name: 3 reactions and 2 genes.
The model file names no subsystems; reactions are grouped by the subsystem or pathway that their identifiers have in BiGG, VMH, KEGG or MetaCyc, so a group may be only a fragment of its pathway.

reaction | equation | compartment | EC | gene rule | PMID
Fatty acid  CoA ligase  hexadecanoate | ATP + Coenzyme A + Hexadecanoate (n-C16:0) => AMP + Palmitoyl-CoA (n-C16:0CoA) + Diphosphate | cytosol | 6.2.1.3 | NZ_CP040530_1_1436 or NZ_CP040530_1_645 | -
Fatty acid  CoA ligase  hexadecenoate | ATP + Coenzyme A + Hexadecenoate (n-C16:1) => AMP + Hexadecenoyl-CoA (n-C16:1CoA) + Diphosphate | cytosol | - | NZ_CP040530_1_645 | -
Fatty acid  CoA ligase  octadecenoate | ATP + Coenzyme A + Octadecenoate (n-C18:1) => AMP + Octadecenoyl-CoA (n-C18:1CoA) + Diphosphate | cytosol | - | NZ_CP040530_1_645 | -

Subsystem: Fatty acid activation